Vitamin B6 metabolism in Salmonella enterica subsp enterica serovar Enteritidis str 2010 1237
Subsystem of AGORA2 Salmonella enterica subsp enterica serovar Enteritidis str 2010 1237, a genome-scale metabolic model of Salmonella enterica subsp enterica serovar Enteritidis str 2010 1237, version 2.01. It holds 13 reactions and 13 genes.

- 3-Amino-2-oxopropyl phosphate + 1-deoxy-D-xylulose 5-phosphate → 2 H2O + H+ + Pyridoxine 5-phosphate + phosphate in the cytosol. pyridoxine 5-phosphate synthase (EC 2.6.99.2), encoded by 1179780.3.3645.peg.
- O2 + Pyridoxine 5-phosphate → Hydrogen peroxide + Pyridoxal 5-phosphate in the cytosol. Pyridoxine 5-Phosphate Oxidase (EC 1.4.3.5), encoded by 1179780.3.819.peg.
- H2O + Pyridoxal 5-phosphate → phosphate + Pyridoxal in the cytosol. Pyridoxal 5-Phosphate Phosphatase (EC 3.1.3.74), encoded by 1179780.3.2099_16.peg or 1179780.3.3424_16.peg.
- ATP + Pyridoxal → ADP + H+ + Pyridoxal 5-phosphate in the cytosol. Pyridoxal Kinase (EC 2.7.1.35), encoded by 1179780.3.3871_11.peg or 1179780.3.817_11.peg.
- NAD+ + Pyridoxine 5-phosphate → H+ + NADH + Pyridoxal 5-phosphate in the cytosol. pyridoxine 5-phosphate oxidase (anaerboic (EC 1.4.3.5), no gene assigned.
- 4-Phospho-D-erythronate + NAD+ ⇌ H+ + NADH + 2-Oxo-3-hydroxy-4-phosphobutanoate in the cytosol. Erythronate 4-phosphate (4per) dehydrogenase (EC 1.1.1.290), encoded by 1179780.3.4275_3.peg.
- L-glutamate + 2-Oxo-3-hydroxy-4-phosphobutanoate ⇌ 2-Oxoglutarate + O-Phospho-4-hydroxy-L-threonine in the cytosol. O-Phospho-4-hydroxy-L-threonine:2-oxoglutarate aminotransferase (EC 2.6.1.52), encoded by 1179780.3.2261.peg.
- H2O + O-Phospho-4-hydroxy-L-threonine → 4-Hydroxy-L-threonine + phosphate in the cytosol. 4-Hydroxy-L-threonine synthase (EC 4.2.3.1), encoded by YOU_RS0104750.
- NAD+ + O-Phospho-4-hydroxy-L-threonine ⇌ 2-Amino-3-oxo-4-phosphonooxybutyrate + H+ + NADH in the cytosol. NAD-dependent threonine 4-phosphate dehydrogenase (EC 1.1.1.262), encoded by 1179780.3.2948_6.peg.
- Glyceraldehyde 3-phosphate + L-glutamine + D-ribulose 5-phosphate(2-) → L-glutamate + 3 H2O + H+ + phosphate + Pyridoxal 5-phosphate in the cytosol. Pyridoxine biosynthesis glutamine amidotransferase (EC 2.4.2.-), no gene assigned.
- ATP + Pyridoxamine → ADP + H+ + Pyridoxamine 5-phosphate in the cytosol. Pyridoxamine Kinase (EC 2.7.1.35), encoded by YOU_RS0119275 or YOU_RS0104090.
- H2O + O2 + Pyridoxamine 5-phosphate → Hydrogen peroxide + Ammonium + Pyridoxal 5-phosphate in the cytosol. Pyridoxamine 5-Phosphate Oxidase (EC 1.4.3.5), encoded by YOU_RS0104100.
- ATP + Pyridoxine → ADP + H+ + Pyridoxine 5-phosphate in the cytosol. Pyridoxine Kinase (EC 2.7.1.35), encoded by YOU_RS0119275 or YOU_RS0104090.

Genes: YOU_RS0104750, 1179780.3.2261.peg, 1179780.3.819.peg, 1179780.3.3645.peg, 1179780.3.4275_3.peg, 1179780.3.2948_6.peg, YOU_RS0104100, YOU_RS0119275, YOU_RS0104090, 1179780.3.3871_11.peg, 1179780.3.817_11.peg, 1179780.3.2099_16.peg, 1179780.3.3424_16.peg